Tryptophan metabolism in Mitsuokella multacida (metagenomic species pangenome msp_0482)
Subsystem of Gut microbiome atlas model msp_0482, a genome-scale metabolic model of Mitsuokella multacida (metagenomic species pangenome msp_0482). It holds 4 reactions.
The model file names no subsystems; reactions are grouped by the subsystem or pathway that their identifiers have in BiGG, VMH, KEGG or MetaCyc, so a group may be only a fragment of its pathway.

- H2O + NAD + Indoleacetaldehyde -> NADH + 2 H+ + Indoleacetate in the cytosol. Indole-3-acetaldehyde:NAD+ oxidoreductase (EC 1.2.1.3), no gene assigned.
- 2 H2O + 3-Indoleacetonitrile <-> NH3 + Indoleacetate in the cytosol. 3-Indoleacetonitrile aminohydrolase (EC 3.5.5.1), no gene assigned.
- H2O + Indole-3-acetamide -> NH3 + Indoleacetate in the cytosol. Indole-3-acetamide amidohydrolase (EC 3.5.1.4), no gene assigned.
- H2O + NAD + 5-Hydroxyindoleacetaldehyde -> NADH + 2 H+ + 5-Hydroxyindoleacetate in the cytosol. 5-Hydroxyindoleacetaldehyde:NAD+ oxidoreductase (EC 1.2.1.3), no gene assigned.